# Cardiolipin Biosynthesis CL(i-13:0/i-19:0/i-18:0/i-17:0) (SMP0059406, PW060345)

Organism: Homo sapiens
Category: Disease

## Summary
Cardiolipin (CL) is an important component of the inner mitochondrial membrane where it constitutes about 20% of the total lipid composition. It is essential for the optimal function of numerous enzymes that are involved in mitochondrial energy metabolism. (Wikipedia) Cardiolipin biosynthesis occurs mainly in the mitochondria, but there also exists an alternative synthesis route for CDP-diacylglycerol that takes place in the endoplasmic reticulum. This second route may supplement this pathway. All membrane-localized enzymes are coloured dark green in the image. First, dihydroxyacetone phosphate (or glycerone phosphate) from glycolysis is used by the cytosolic enzyme glycerol-3-phosphate dehydrogenase [NAD(+)] to synthesize sn-glycerol 3-phosphate. Second, the mitochondrial outer membrane enzyme glycerol-3-phosphate acyltransferase esterifies an acyl-group to the sn-1 position of sn-glycerol 3-phosphate to form 1-acyl-sn-glycerol 3-phosphate (lysophosphatidic acid or LPA). Third, the enzyme 1-acyl-sn-glycerol-3-phosphate acyltransferase converts LPA into phosphatidic acid (PA or 1,2-diacyl-sn-glycerol 3-phosphate) by esterifying an acyl-group to the sn-2 position of the glycerol backbone. PA is then transferred to the inner mitochondrial membrane to continue cardiolipin synthesis. Fourth, magnesium-dependent phosphatidate cytidylyltransferase catalyzes the conversion of PA into CDP-diacylglycerol. Fifth, CDP-diacylglycerol--glycerol-3-phosphate 3-phosphatidyltransferase synthesizes phosphatidylglycerophosphate (PGP). Sixth, phosphatidylglycerophosphatase and protein-tyrosine phosphatase dephosphorylates PGP to form phosphatidylglycerol (PG). Last, cardiolipin synthase catalyzes the synthesis of cardiolipin by transferring a phosphatidyl group from a second CDP-diacylglycerol to PG. It requires a divalent metal cation cofactor. Newly synthesized cardiolipins undergo remodeling, a process carried out by the enzyme tafazzin. A mutated tafazzin gene disrupts this post-synthetic remodeling and causes Barth syndrome (BTHS), an X-linked human disease (PMID: 16973164). BTHS patients seem to lack acyl specificity and consequently, many potential cardiolipin species can exist (PMID: 16226238).

## Steps
1. NADH + Dihydroxyacetone phosphate + Hydrogen Ion => NAD + Glycerol 3-phosphate; enzyme: Glycerol-3-phosphate dehydrogenase [NAD(+)], cytoplasmic (GPD1)
2. Isotridecanoyl-CoA + Glycerol 3-phosphate => Coenzyme A + LPA(i-13:0/0:0); enzyme: Glycerol-3-phosphate acyltransferase 1, mitochondrial (GPAM)
3. LPA(i-13:0/0:0) + Isononadecanoyl-CoA => Coenzyme A + PA(i-13:0/i-19:0); enzyme: 1-acyl-sn-glycerol-3-phosphate acyltransferase epsilon (AGPAT5)
4. Cytidine triphosphate + PA(i-13:0/i-19:0) => CDP-DG(i-13:0/i-19:0) + Pyrophosphate; enzyme: Phosphatidate cytidylyltransferase 2 (CDS2); EC 2.7.7.41
5. CDP-DG(i-13:0/i-19:0) + Glycerol 3-phosphate => PGP(i-13:0/i-19:0) + Cytidine monophosphate; enzyme: CDP-diacylglycerol--glycerol-3-phosphate 3-phosphatidyltransferase, mitochondrial (PGS1); EC 2.7.8.5
6. PGP(i-13:0/i-19:0) + Water => PG(i-13:0/i-19:0) + Phosphate; enzyme: Phosphatidylglycerophosphatase and protein-tyrosine phosphatase 1 (PTPMT1)
7. PG(i-13:0/i-19:0) + CDP-DG(i-18:0/i-17:0) => Cytidine monophosphate + CL(i-13:0/i-19:0/i-18:0/i-17:0); enzyme: Cardiolipin synthase (CRLS1)

## Linked pathways
Glycolysis via Dihydroxyacetone phosphate

## Proteins
Phosphatidate cytidylyltransferase 2 (CDS2, O95674); Cardiolipin synthase (CRLS1, Q9UJA2); CDP-diacylglycerol--glycerol-3-phosphate 3-phosphatidyltransferase, mitochondrial (PGS1, Q32NB8); Glycerol-3-phosphate acyltransferase 1, mitochondrial (GPAM, Q9HCL2); Glycerol-3-phosphate dehydrogenase [NAD(+)], cytoplasmic (GPD1, P21695); Phosphatidylglycerophosphatase and protein-tyrosine phosphatase 1 (PTPMT1, Q8WUK0); 1-acyl-sn-glycerol-3-phosphate acyltransferase epsilon (AGPAT5, Q9NUQ2)

## Metabolites
CDP-DG(i-13:0/i-19:0); CDP-DG(i-18:0/i-17:0); CL(i-13:0/i-19:0/i-18:0/i-17:0); Coenzyme A; Cytidine monophosphate; Cytidine triphosphate; Dihydroxyacetone phosphate; Glycerol 3-phosphate; Hydrogen Ion; Isononadecanoyl-CoA; Isotridecanoyl-CoA; LPA(i-13:0/0:0); NAD; NADH; PA(i-13:0/i-19:0); PG(i-13:0/i-19:0); PGP(i-13:0/i-19:0); Phosphate; Pyrophosphate; Water

## References
PMID 16678169, PMID 21173190, PMID 22409430, PMID 18238778, PMID 16460752, PMID 24549054, PMID 7772607, PMID 14702039, PMID 17974005